Pathway: Metabolic pathways - Buchananella felis (part 1 of 2)
KEGG pathway bfy01100
Organism: Buchananella felis (Prokaryotes > Bacteria > Actinomycetota > Buchananella)
Derived from the reference map by orthology, which does not show that the pathway is active here.
Only part of this genome's gene assignments is listed here.
Class: Pathway map

Valine/isoleucine biosynthesis, pyruvate => valine / 2-oxobutanoate => isoleucine (module M00019, complete in this genome):
1) Pyruvate <=> (S)-2-Acetolactate. (S)-2-Acetolactate + CO2 <=> 2 Pyruvate (R00226, EC 2.2.1.6). Catalysed by acetolactate synthase I/III small subunit: ilvN (ABYF36_06985).
2) (S)-2-Acetolactate <=> 3-Hydroxy-3-methyl-2-oxobutanoic acid (R05071, EC 1.1.1.86). Catalysed by ketol-acid reductoisomerase: ilvC (ABYF36_06990).
3) 3-Hydroxy-3-methyl-2-oxobutanoic acid => (R)-2,3-Dihydroxy-3-methylbutanoate. (R)-2,3-Dihydroxy-3-methylbutanoate + NADP+ <=> 3-Hydroxy-3-methyl-2-oxobutanoic acid + NADPH + H+ (R04440, EC 1.1.1.86). Catalysed by ketol-acid reductoisomerase: ilvC.
* Alternative to steps 2-3: (S)-2-Acetolactate => (R)-2,3-Dihydroxy-3-methylbutanoate. (R)-2,3-Dihydroxy-3-methylbutanoate + NADP+ <=> (S)-2-Acetolactate + NADPH + H+ (R04439, EC 1.1.1.86). Catalysed by ketol-acid reductoisomerase: ilvC.
4) (R)-2,3-Dihydroxy-3-methylbutanoate <=> 3-Methyl-2-oxobutanoic acid. (R)-2,3-Dihydroxy-3-methylbutanoate <=> 3-Methyl-2-oxobutanoic acid + H2O (R04441, EC 4.2.1.9). Catalysed by dihydroxy-acid dehydratase: ilvD (ABYF36_06965).
5) 3-Methyl-2-oxobutanoic acid <=> L-Valine. Reaction R01214.
6) New starting compound: 2-Oxobutanoate <=> (S)-2-Aceto-2-hydroxybutanoate. Pyruvate + 2-Oxobutanoate <=> (S)-2-Aceto-2-hydroxybutanoate + CO2 (R08648, EC 2.2.1.6). Catalysed by acetolactate synthase I/III small subunit: ilvN.
7) (S)-2-Aceto-2-hydroxybutanoate <=> (R)-3-Hydroxy-3-methyl-2-oxopentanoate (R05069, EC 1.1.1.86). Catalysed by ketol-acid reductoisomerase: ilvC.
8) (R)-3-Hydroxy-3-methyl-2-oxopentanoate => (R)-2,3-Dihydroxy-3-methylpentanoate. (R)-2,3-Dihydroxy-3-methylpentanoate + NADP+ <=> (R)-3-Hydroxy-3-methyl-2-oxopentanoate + NADPH + H+ (R05068, EC 1.1.1.86). Catalysed by ketol-acid reductoisomerase: ilvC.
9) (R)-2,3-Dihydroxy-3-methylpentanoate <=> (S)-3-Methyl-2-oxopentanoic acid. (R)-2,3-Dihydroxy-3-methylpentanoate <=> (S)-3-Methyl-2-oxopentanoic acid + H2O (R05070, EC 4.2.1.9). Catalysed by dihydroxy-acid dehydratase: ilvD.
10) (S)-3-Methyl-2-oxopentanoic acid <=> L-Isoleucine. Reaction R02199.

De novo purine biosynthesis, PRPP + glutamine => IMP (module M00048, complete in this genome):
1) 5-Phospho-alpha-D-ribose 1-diphosphate + L-Glutamine <=> 5-Phosphoribosylamine. 5-Phosphoribosylamine + Diphosphate + L-Glutamate <=> L-Glutamine + 5-Phospho-alpha-D-ribose 1-diphosphate + H2O (R01072, EC 2.4.2.14). Catalysed by amidophosphoribosyltransferase: purF (ABYF36_03655).
2) 5-Phosphoribosylamine <=> 5'-Phosphoribosylglycinamide. ATP + 5-Phosphoribosylamine + Glycine <=> ADP + Orthophosphate + 5'-Phosphoribosylglycinamide (R04144, EC 6.3.4.13). Catalysed by phosphoribosylamine---glycine ligase: purD (ABYF36_03760).
3) 5'-Phosphoribosylglycinamide <=> 5'-Phosphoribosyl-N-formylglycinamide. 10-Formyltetrahydrofolate + 5'-Phosphoribosylglycinamide <=> Tetrahydrofolate + 5'-Phosphoribosyl-N-formylglycinamide (R04325, EC 2.1.2.2). Catalysed by phosphoribosylglycinamide formyltransferase 1: purN (ABYF36_06360).
4) 5'-Phosphoribosyl-N-formylglycinamide <=> 2-(Formamido)-N1-(5'-phosphoribosyl)acetamidine. ATP + 5'-Phosphoribosyl-N-formylglycinamide + L-Glutamine + H2O <=> ADP + Orthophosphate + 2-(Formamido)-N1-(5'-phosphoribosyl)acetamidine + L-Glutamate (R04463, EC 6.3.5.3). Catalysed by phosphoribosylformylglycinamidine synthase subunit PurS: purS (ABYF36_03710); phosphoribosylformylglycinamidine synthase subunit PurQ / glutaminase: purQ (ABYF36_03705); phosphoribosylformylglycinamidine synthase subunit PurL: purL (ABYF36_03700).
5) 2-(Formamido)-N1-(5'-phosphoribosyl)acetamidine <=> Aminoimidazole ribotide. ATP + 2-(Formamido)-N1-(5'-phosphoribosyl)acetamidine <=> ADP + Orthophosphate + Aminoimidazole ribotide (R04208, EC 6.3.3.1). Catalysed by phosphoribosylformylglycinamidine cyclo-ligase: purM (ABYF36_03650).
6) Aminoimidazole ribotide <=> 5-Carboxyamino-1-(5-phospho-D-ribosyl)imidazole. Reaction R07404.
7) 5-Carboxyamino-1-(5-phospho-D-ribosyl)imidazole <=> 1-(5-Phospho-D-ribosyl)-5-amino-4-imidazolecarboxylate (R07405, EC 5.4.99.18). Catalysed by 5-(carboxyamino)imidazole ribonucleotide mutase: purE (ABYF36_02260).
8) 1-(5-Phospho-D-ribosyl)-5-amino-4-imidazolecarboxylate <=> 1-(5'-Phosphoribosyl)-5-amino-4-(N-succinocarboxamide)-imidazole. Reaction R04591.
9) 1-(5'-Phosphoribosyl)-5-amino-4-(N-succinocarboxamide)-imidazole <=> 1-(5'-Phosphoribosyl)-5-amino-4-imidazolecarboxamide. 1-(5'-Phosphoribosyl)-5-amino-4-(N-succinocarboxamide)-imidazole <=> Fumarate + 1-(5'-Phosphoribosyl)-5-amino-4-imidazolecarboxamide (R04559, EC 4.3.2.2). Catalysed by adenylosuccinate lyase: purB (ABYF36_04190).
10) 1-(5'-Phosphoribosyl)-5-amino-4-imidazolecarboxamide <=> 1-(5'-Phosphoribosyl)-5-formamido-4-imidazolecarboxamide. 10-Formyltetrahydrofolate + 1-(5'-Phosphoribosyl)-5-amino-4-imidazolecarboxamide <=> Tetrahydrofolate + 1-(5'-Phosphoribosyl)-5-formamido-4-imidazolecarboxamide (R04560, EC 2.1.2.3). Catalysed by phosphoribosylaminoimidazolecarboxamide formyltransferase / IMP cyclohydrolase: purH (ABYF36_06365).
11) 1-(5'-Phosphoribosyl)-5-formamido-4-imidazolecarboxamide <=> IMP. IMP + H2O <=> 1-(5'-Phosphoribosyl)-5-formamido-4-imidazolecarboxamide (R01127, EC 3.5.4.10). Catalysed by phosphoribosylaminoimidazolecarboxamide formyltransferase / IMP cyclohydrolase: purH.

Deoxyribonucleotide biosynthesis, ADP/GDP/CDP/UDP => dATP/dGTP/dCTP/dUTP (module M00053, complete in this genome):
1) ADP <=> dADP. dADP + Thioredoxin disulfide + H2O <=> Thioredoxin + ADP (R02017, EC 1.17.4.1). Catalysed by ribonucleoside-diphosphate reductase alpha chain: nrdE (ABYF36_04730); ribonucleoside-diphosphate reductase beta chain: nrdF (ABYF36_04760).
2) dADP <=> dATP. ATP + dADP <=> ADP + dATP (R01137, EC 2.7.4.6). Catalysed by nucleoside-diphosphate kinase: ndk (ABYF36_00740).
3) New starting compound: GDP <=> dGDP. dGDP + Thioredoxin disulfide + H2O <=> GDP + Thioredoxin (R02019, EC 1.17.4.1). Catalysed by ribonucleoside-diphosphate reductase alpha chain: nrdE; ribonucleoside-diphosphate reductase beta chain: nrdF.
4) dGDP <=> dGTP. ATP + dGDP <=> ADP + dGTP (R01857, EC 2.7.4.6). Catalysed by nucleoside-diphosphate kinase: ndk.
5) New starting compound: CDP <=> dCDP. dCDP + Thioredoxin disulfide + H2O <=> Thioredoxin + CDP (R02024, EC 1.17.4.1). Catalysed by ribonucleoside-diphosphate reductase alpha chain: nrdE; ribonucleoside-diphosphate reductase beta chain: nrdF.
6) dCDP <=> dCTP. ATP + dCDP <=> ADP + dCTP (R02326, EC 2.7.4.6). Catalysed by nucleoside-diphosphate kinase: ndk.
7) New starting compound: UDP <=> dUDP. dUDP + Thioredoxin disulfide + H2O <=> Thioredoxin + UDP (R02018, EC 1.17.4.1). Catalysed by ribonucleoside-diphosphate reductase alpha chain: nrdE; ribonucleoside-diphosphate reductase beta chain: nrdF.
8) dUDP <=> dUTP. ATP + dUDP <=> ADP + dUTP (R02331, EC 2.7.4.6). Catalysed by nucleoside-diphosphate kinase: ndk.

Histidine biosynthesis, PRPP => histidine (module M00026, complete in this genome):
1) 5-Phospho-alpha-D-ribose 1-diphosphate <=> 1-(5-Phospho-D-ribosyl)-ATP. 1-(5-Phospho-D-ribosyl)-ATP + Diphosphate <=> ATP + 5-Phospho-alpha-D-ribose 1-diphosphate (R01071, EC 2.4.2.17). Catalysed by ATP phosphoribosyltransferase: hisG (ABYF36_08775).
2) 1-(5-Phospho-D-ribosyl)-ATP <=> Phosphoribosyl-AMP. 1-(5-Phospho-D-ribosyl)-ATP + H2O <=> Phosphoribosyl-AMP + Diphosphate (R04035, EC 3.6.1.31). Catalysed by phosphoribosyl-ATP pyrophosphohydrolase: ABYF36_08770.
3) Phosphoribosyl-AMP <=> 5-(5-Phospho-D-ribosylaminoformimino)-1-(5-phosphoribosyl)-imidazole-4-carboxamide. Phosphoribosyl-AMP + H2O <=> 5-(5-Phospho-D-ribosylaminoformimino)-1-(5-phosphoribosyl)-imidazole-4-carboxamide (R04037, EC 3.5.4.19). Catalysed by phosphoribosyl-AMP cyclohydrolase: hisI (ABYF36_09210).
4) 5-(5-Phospho-D-ribosylaminoformimino)-1-(5-phosphoribosyl)-imidazole-4-carboxamide <=> N-(5'-Phospho-D-1'-ribulosylformimino)-5-amino-1-(5''-phospho-D-ribosyl)-4-imidazolecarboxamide. Reaction R04640.
5) N-(5'-Phospho-D-1'-ribulosylformimino)-5-amino-1-(5''-phospho-D-ribosyl)-4-imidazolecarboxamide <=> D-erythro-1-(Imidazol-4-yl)glycerol 3-phosphate. N-(5'-Phospho-D-1'-ribulosylformimino)-5-amino-1-(5''-phospho-D-ribosyl)-4-imidazolecarboxamide + L-Glutamine <=> D-erythro-1-(Imidazol-4-yl)glycerol 3-phosphate + 1-(5'-Phosphoribosyl)-5-amino-4-imidazolecarboxamide + L-Glutamate (R04558, EC 4.3.2.10). Catalysed by imidazole glycerol-phosphate synthase subunit HisF: hisF (ABYF36_09215); imidazole glycerol-phosphate synthase subunit HisH: hisH (ABYF36_07585).
6) D-erythro-1-(Imidazol-4-yl)glycerol 3-phosphate <=> 3-(Imidazol-4-yl)-2-oxopropyl phosphate. Reaction R03457.
7) 3-(Imidazol-4-yl)-2-oxopropyl phosphate <=> L-Histidinol phosphate. Reaction R03243.
8) L-Histidinol phosphate <=> L-Histidinol. L-Histidinol phosphate + H2O <=> L-Histidinol + Orthophosphate (R03013, EC 3.1.3.15). Catalysed by histidinol-phosphatase: hisN (ABYF36_01840).
9) L-Histidinol <=> L-Histidinal. L-Histidinol + NAD+ <=> L-Histidinal + NADH + H+ (R03012, EC 1.1.1.23). Catalysed by histidinol dehydrogenase: hisD (ABYF36_07555).
10) L-Histidinal <=> L-Histidine. L-Histidinal + H2O + NAD+ <=> L-Histidine + NADH + H+ (R01163, EC 1.1.1.23). Catalysed by histidinol dehydrogenase: hisD.

Glycolysis (Embden-Meyerhof pathway), glucose => pyruvate (module M00001, complete in this genome):
1) alpha-D-Glucose <=> alpha-D-Glucose 6-phosphate. Polyphosphate + alpha-D-Glucose <=> Polyphosphate + alpha-D-Glucose 6-phosphate (R02189, EC 2.7.1.63). Catalysed by polyphosphate glucokinase: ppgK (ABYF36_00450).
2) alpha-D-Glucose 6-phosphate <=> D-Fructose 6-phosphate. Reaction R13199.
3) D-Fructose 6-phosphate <=> D-Fructose 1,6-bisphosphate. ATP + D-Fructose 6-phosphate <=> ADP + D-Fructose 1,6-bisphosphate (R00756, EC 2.7.1.11). Catalysed by ATP-dependent phosphofructokinase / diphosphate-dependent phosphofructokinase: ABYF36_02585.
4) D-Fructose 1,6-bisphosphate <=> Glycerone phosphate + D-Glyceraldehyde 3-phosphate. Reaction R01068.
5) Glycerone phosphate <=> D-Glyceraldehyde 3-phosphate. D-Glyceraldehyde 3-phosphate <=> Glycerone phosphate (R01015, EC 5.3.1.1). Catalysed by triosephosphate isomerase (TIM): tpiA (ABYF36_09060).
6) D-Glyceraldehyde 3-phosphate <=> 3-Phospho-D-glyceroyl phosphate. D-Glyceraldehyde 3-phosphate + Orthophosphate + NAD+ <=> 3-Phospho-D-glyceroyl phosphate + NADH + H+ (R01061, EC 1.2.1.12). Catalysed by glyceraldehyde 3-phosphate dehydrogenase (phosphorylating): gap (ABYF36_09070).
7) 3-Phospho-D-glyceroyl phosphate <=> 3-Phospho-D-glycerate. Reaction R01512.
8) 3-Phospho-D-glycerate <=> 2-Phospho-D-glycerate. Reaction R01518.
9) 2-Phospho-D-glycerate <=> Phosphoenolpyruvate. 2-Phospho-D-glycerate <=> Phosphoenolpyruvate + H2O (R00658, EC 4.2.1.11). Catalysed by enolase 1/2/3: eno (ABYF36_05785).
10) Phosphoenolpyruvate <=> Pyruvate. ATP + Pyruvate <=> ADP + Phosphoenolpyruvate (R00200, EC 2.7.1.40). Catalysed by pyruvate kinase: pyk (ABYF36_09175).

Pentose phosphate pathway, oxidative phase, glucose-6P => ribulose-5P (module M00006, complete in this genome):
1) beta-D-Glucose 6-phosphate <=> D-Glucono-1,5-lactone 6-phosphate. beta-D-Glucose 6-phosphate + NADP+ <=> D-Glucono-1,5-lactone 6-phosphate + NADPH + H+ (R02736, EC 1.1.1.363, 1.1.1.49). Catalysed by glucose-6-phosphate 1-dehydrogenase: zwf (ABYF36_09030). Alternatively: beta-D-Glucose 6-phosphate + NAD+ <=> D-Glucono-1,5-lactone 6-phosphate + NADH + H+ (R10907, EC 1.1.1.363). Catalysed by glucose-6-phosphate 1-dehydrogenase: zwf.
2) D-Glucono-1,5-lactone 6-phosphate <=> 6-Phospho-D-gluconate. D-Glucono-1,5-lactone 6-phosphate + H2O <=> 6-Phospho-D-gluconate (R02035, EC 3.1.1.31). Catalysed by 6-phosphogluconolactonase: pgl (ABYF36_09040).
3) 6-Phospho-D-gluconate <=> D-Ribulose 5-phosphate. 6-Phospho-D-gluconate + NADP+ <=> D-Ribulose 5-phosphate + CO2 + NADPH + H+ (R01528, EC 1.1.1.44). Catalysed by 6-phosphogluconate dehydrogenase: gndA (ABYF36_03755). Alternatively: 6-Phospho-D-gluconate + NAD+ <=> D-Ribulose 5-phosphate + CO2 + NADH + H+ (R10221, EC 1.1.1.343). Catalysed by 6-phosphogluconate dehydrogenase: gndA.

Lysine biosynthesis, DAP dehydrogenase pathway, aspartate => lysine (module M00526, complete in this genome):
1) L-Aspartate <=> 4-Phospho-L-aspartate. Reaction R00480.
2) 4-Phospho-L-aspartate <=> L-Aspartate 4-semialdehyde. Reaction R02291.
3) L-Aspartate 4-semialdehyde <=> (2S,4S)-4-Hydroxy-2,3,4,5-tetrahydrodipicolinate. L-Aspartate 4-semialdehyde + Pyruvate <=> (2S,4S)-4-Hydroxy-2,3,4,5-tetrahydrodipicolinate + H2O (R10147, EC 4.3.3.7). Catalysed by 4-hydroxy-tetrahydrodipicolinate synthase: ABYF36_00350, dapA (ABYF36_01020).
4) (2S,4S)-4-Hydroxy-2,3,4,5-tetrahydrodipicolinate <=> 2,3,4,5-Tetrahydrodipicolinate. 2,3,4,5-Tetrahydrodipicolinate + NAD+ + H2O <=> (2S,4S)-4-Hydroxy-2,3,4,5-tetrahydrodipicolinate + NADH + H+ (R04198, EC 1.17.1.8). Catalysed by 4-hydroxy-tetrahydrodipicolinate reductase: dapB (ABYF36_01075). Alternatively: 2,3,4,5-Tetrahydrodipicolinate + NADP+ + H2O <=> (2S,4S)-4-Hydroxy-2,3,4,5-tetrahydrodipicolinate + NADPH + H+ (R04199, EC 1.17.1.8). Catalysed by 4-hydroxy-tetrahydrodipicolinate reductase: dapB.
5) 2,3,4,5-Tetrahydrodipicolinate <=> L-2-Amino-6-oxoheptanedioate. L-2-Amino-6-oxoheptanedioate <=> 2,3,4,5-Tetrahydrodipicolinate + H2O (R04336). Non-enzymatic.
6) L-2-Amino-6-oxoheptanedioate <=> meso-2,6-Diaminoheptanedioate. Reaction R02755.
7) meso-2,6-Diaminoheptanedioate <=> L-Lysine. meso-2,6-Diaminoheptanedioate <=> L-Lysine + CO2 (R00451, EC 4.1.1.20). Catalysed by diaminopimelate decarboxylase: lysA (ABYF36_01760).

Citrate cycle, second carbon oxidation, 2-oxoglutarate => oxaloacetate (module M00011, complete in this genome):
1) 2-Oxoglutarate + Enzyme N6-(lipoyl)lysine => [Dihydrolipoyllysine-residue succinyltransferase] S-succinyldihydrolipoyllysine. Reaction R00621 then R03316 or R01700.
2) [Dihydrolipoyllysine-residue succinyltransferase] S-succinyldihydrolipoyllysine => Succinyl-CoA + Enzyme N6-(dihydrolipoyl)lysine. Reaction R02570.
3) Enzyme N6-(dihydrolipoyl)lysine <=> Enzyme N6-(lipoyl)lysine. Enzyme N6-(dihydrolipoyl)lysine + NAD+ <=> Enzyme N6-(lipoyl)lysine + NADH + H+ (R07618, EC 1.8.1.4). Catalysed by dihydrolipoyl dehydrogenase: lpdA (ABYF36_00095).
4) Succinyl-CoA <=> Succinate. ATP + Succinate + CoA <=> ADP + Orthophosphate + Succinyl-CoA (R00405, EC 6.2.1.5). Catalysed by succinyl-CoA synthetase alpha subunit: sucD (ABYF36_06350); succinyl-CoA synthetase beta subunit: sucC (ABYF36_06345).
5) Succinate <=> Fumarate. Quinone + Succinate <=> Hydroquinone + Fumarate (R02164, EC 1.3.5.1). Catalysed by succinate dehydrogenase cytochrome b subunit: ABYF36_06080.
6) Fumarate <=> (S)-Malate. Reaction R01082.
7) (S)-Malate <=> Oxaloacetate. (S)-Malate + NAD+ <=> Oxaloacetate + NADH + H+ (R00342, EC 1.1.1.37). Catalysed by malate dehydrogenase: ABYF36_06375.

Serine biosynthesis, glycerate-3P => serine (module M00020, complete in this genome):
1) 3-Phospho-D-glycerate <=> 3-Phosphonooxypyruvate. 3-Phospho-D-glycerate + NAD+ <=> 3-Phosphonooxypyruvate + NADH + H+ (R01513, EC 1.1.1.95). Catalysed by D-3-phosphoglycerate dehydrogenase / 2-oxoglutarate reductase: serA (ABYF36_00875).
2) 3-Phosphonooxypyruvate <=> O-Phospho-L-serine. O-Phospho-L-serine + 2-Oxoglutarate <=> 3-Phosphonooxypyruvate + L-Glutamate (R04173, EC 2.6.1.52). Catalysed by phosphoserine aminotransferase: serC (ABYF36_03155).
3) O-Phospho-L-serine <=> L-Serine. O-Phospho-L-serine + H2O <=> L-Serine + Orthophosphate (R00582, EC 3.1.3.3). Catalysed by phosphoserine phosphatase: serB (ABYF36_00185).

Citrate cycle, first carbon oxidation, oxaloacetate => 2-oxoglutarate (module M00010, complete in this genome):
1) Oxaloacetate + Acetyl-CoA <=> Citrate. Reaction R00351.
2) Citrate <=> Isocitrate. Citrate <=> cis-Aconitate + H2O (R01325, EC 4.2.1.3). Catalysed by aconitate hydratase A / 2-methylisocitrate dehydratase: acnA (ABYF36_08260). Then: Isocitrate <=> cis-Aconitate + H2O (R01900, EC 4.2.1.3). Catalysed by aconitate hydratase A / 2-methylisocitrate dehydratase: acnA. Alternatively: Citrate <=> Isocitrate (R01324, EC 4.2.1.3). Catalysed by aconitate hydratase A / 2-methylisocitrate dehydratase: acnA.
3) Isocitrate <=> 2-Oxoglutarate. Reaction R01899 then R00268 or R00267 or R00709.

Coenzyme A biosynthesis, pantothenate => CoA (module M00120, complete in this genome):
1) Pantothenate <=> D-4'-Phosphopantothenate. ATP + Pantothenate <=> ADP + D-4'-Phosphopantothenate (R03018, EC 2.7.1.33). Catalysed by type I pantothenate kinase: coaA (ABYF36_06035).
2) D-4'-Phosphopantothenate <=> (R)-4'-Phosphopantothenoyl-L-cysteine. Reaction R04230 or R04231.
3) (R)-4'-Phosphopantothenoyl-L-cysteine <=> Pantetheine 4'-phosphate. Reaction R03269.
4) Pantetheine 4'-phosphate <=> Dephospho-CoA. ATP + Pantetheine 4'-phosphate <=> Diphosphate + Dephospho-CoA (R03035, EC 2.7.7.3). Catalysed by pantetheine-phosphate adenylyltransferase: coaD (ABYF36_07660).
5) Dephospho-CoA <=> CoA. ATP + Dephospho-CoA <=> ADP + CoA (R00130, EC 2.7.1.24). Catalysed by dephospho-CoA kinase: coaE (ABYF36_09130).

Leucine biosynthesis, 2-oxoisovalerate => 2-oxoisocaproate (module M00432, complete in this genome):
1) 3-Methyl-2-oxobutanoic acid + Acetyl-CoA <=> alpha-Isopropylmalate. alpha-Isopropylmalate + CoA <=> Acetyl-CoA + 3-Methyl-2-oxobutanoic acid + H2O (R01213, EC 2.3.3.13). Catalysed by 2-isopropylmalate synthase: leuA (ABYF36_01290).
2) alpha-Isopropylmalate => (2R,3S)-3-Isopropylmalate. alpha-Isopropylmalate <=> 2-Isopropylmaleate + H2O (R03968, EC 4.2.1.33). Catalysed by 3-isopropylmalate/(R)-2-methylmalate dehydratase large subunit: leuC (ABYF36_07095); 3-isopropylmalate/(R)-2-methylmalate dehydratase small subunit: leuD (ABYF36_07100). Then: (2R,3S)-3-Isopropylmalate <=> 2-Isopropylmaleate + H2O (R04001, EC 4.2.1.33). Catalysed by 3-isopropylmalate/(R)-2-methylmalate dehydratase large subunit: leuC; 3-isopropylmalate/(R)-2-methylmalate dehydratase small subunit: leuD.
3) (2R,3S)-3-Isopropylmalate <=> 4-Methyl-2-oxopentanoate. Reaction R04426 then R01652.

Cysteine biosynthesis, serine => cysteine (module M00021, complete in this genome):
1) L-Serine <=> O-Acetyl-L-serine. L-Serine + Acetyl-CoA <=> O-Acetyl-L-serine + CoA (R00586, EC 2.3.1.30). Catalysed by serine O-acetyltransferase: cysE (ABYF36_07250).
2) O-Acetyl-L-serine + Hydrogen sulfide <=> L-Cysteine. O-Acetyl-L-serine + Hydrogen sulfide <=> L-Cysteine + Acetate (R00897, EC 2.5.1.47). Catalysed by cysteine synthase: cysK (ABYF36_07255).

Adenine ribonucleotide biosynthesis, IMP => ADP,ATP (module M00049, complete in this genome):
1) IMP <=> N6-(1,2-Dicarboxyethyl)-AMP. Reaction R01135.
2) N6-(1,2-Dicarboxyethyl)-AMP <=> AMP. N6-(1,2-Dicarboxyethyl)-AMP <=> Fumarate + AMP (R01083, EC 4.3.2.2). Catalysed by adenylosuccinate lyase: purB.
3) AMP => ADP. Reaction R00127 or R00333.
4) ADP <=> ATP. ATP + NDP <=> ADP + Nucleoside triphosphate (R00331, EC 2.7.4.6). Catalysed by nucleoside-diphosphate kinase: ndk.

Proline biosynthesis, glutamate => proline (module M00015, complete in this genome):
1) L-Glutamate <=> L-Glutamyl 5-phosphate. ATP + L-Glutamate <=> ADP + L-Glutamyl 5-phosphate (R00239, EC 2.7.2.11). Catalysed by glutamate 5-kinase: proB (ABYF36_07740).
2) L-Glutamyl 5-phosphate <=> L-Glutamate 5-semialdehyde. Reaction R03313.
3) L-Glutamate 5-semialdehyde <=> (S)-1-Pyrroline-5-carboxylate. L-Glutamate 5-semialdehyde <=> (S)-1-Pyrroline-5-carboxylate + H2O (R03314). Non-enzymatic.
4) (S)-1-Pyrroline-5-carboxylate <=> L-Proline. L-Proline + NADP+ <=> (S)-1-Pyrroline-5-carboxylate + NADPH + H+ (R01251, EC 1.5.1.2). Catalysed by pyrroline-5-carboxylate reductase: proC (ABYF36_00755).

Galactose degradation, Leloir pathway, galactose => alpha-D-glucose-1P (module M00632, complete in this genome):
1) D-Galactose <=> alpha-D-Galactose. Reaction R10619.
2) alpha-D-Galactose <=> alpha-D-Galactose 1-phosphate. Reaction R01092.
3) alpha-D-Galactose 1-phosphate + UDP-glucose <=> UDP-alpha-D-galactose + D-Glucose 1-phosphate. UDP-glucose + alpha-D-Galactose 1-phosphate <=> D-Glucose 1-phosphate + UDP-alpha-D-galactose (R00955, EC 2.7.7.12). Catalysed by UDPglucose--hexose-1-phosphate uridylyltransferase: galT (ABYF36_06455).
4) UDP-alpha-D-galactose <=> UDP-glucose. UDP-glucose <=> UDP-alpha-D-galactose (R00291, EC 5.1.3.2). Catalysed by UDP-glucose 4-epimerase: galE (ABYF36_02255).

Phosphate acetyltransferase-acetate kinase pathway, acetyl-CoA => acetate (module M00579, complete in this genome):
1) Acetyl-CoA <=> Acetyl phosphate. Acetyl-CoA + Orthophosphate <=> CoA + Acetyl phosphate (R00230, EC 2.3.1.8). Catalysed by phosphate acetyltransferase: pta (ABYF36_06190).
2) Acetyl phosphate <=> Acetate. ATP + Acetate <=> ADP + Acetyl phosphate (R00315, EC 2.7.2.1). Catalysed by acetate kinase: ABYF36_06195.

Lipoic acid biosynthesis, plants and bacteria, octanoyl-ACP => dihydrolipoyl-E2/H (module M00881, complete in this genome):
1) Octanoyl-[acp] <=> [Lipoyl-carrier protein E2]-N6-octanoyl-L-lysine. Octanoyl-[acp] + Lipoyl-carrier protein E2 <=> [Lipoyl-carrier protein E2]-N6-octanoyl-L-lysine + Acyl-carrier protein (R12427, EC 2.3.1.181). Catalysed by lipoyl(octanoyl) transferase: lipB (ABYF36_00115).
2) [Lipoyl-carrier protein E2]-N6-octanoyl-L-lysine <=> Enzyme N6-(dihydrolipoyl)lysine. Reaction R12423.
3) From the substrate of step 1: Octanoyl-[acp] <=> [Glycine cleavage system H]-N6-octanoyl-L-lysine. Octanoyl-[acp] + Glycine cleavage system H <=> [Glycine cleavage system H]-N6-octanoyl-L-lysine + Acyl-carrier protein (R12428, EC 2.3.1.181). Catalysed by lipoyl(octanoyl) transferase: lipB.
4) [Glycine cleavage system H]-N6-octanoyl-L-lysine <=> Dihydrolipoylprotein. Reaction R12424.

GDP-Man biosynthesis, Fru-6P => GDP-Man (module M01000, complete in this genome):
1) D-Fructose 6-phosphate <=> D-Mannose 6-phosphate. D-Mannose 6-phosphate <=> D-Fructose 6-phosphate (R00772, EC 5.3.1.8). Catalysed by mannose-6-phosphate isomerase: manA (ABYF36_03910).
2) D-Mannose 6-phosphate <=> D-Mannose 1-phosphate (R01818, EC 5.4.2.8). Catalysed by phosphomannomutase: ABYF36_06510.
3) D-Mannose 1-phosphate <=> GDP-mannose. Reaction R00885.

Pentose phosphate pathway (Pentose phosphate cycle) (module M00004, partly present):
1) beta-D-Glucose 6-phosphate <=> D-Glucono-1,5-lactone 6-phosphate. Reaction R02736 (zwf), as in step 1 of module M00006. Alternatively: Reaction R10907 (zwf), as in step 1 of module M00006.
2) D-Glucono-1,5-lactone 6-phosphate <=> 6-Phospho-D-gluconate. Reaction R02035 (pgl), as in step 2 of module M00006.
3) 6-Phospho-D-gluconate <=> D-Ribulose 5-phosphate. Reaction R01528 (gndA), as in step 3 of module M00006. Alternatively: Reaction R10221 (gndA), as in step 3 of module M00006.
4) D-Ribulose 5-phosphate <=> D-Xylulose 5-phosphate (R01529, EC 5.1.3.1). Catalysed by ribulose-phosphate 3-epimerase: rpe (ABYF36_08745).
5) From the product of step 3: D-Ribulose 5-phosphate <=> D-Ribose 5-phosphate. Reaction R01056.
6) D-Ribose 5-phosphate + D-Xylulose 5-phosphate <=> Sedoheptulose 7-phosphate + D-Glyceraldehyde 3-phosphate. Sedoheptulose 7-phosphate + D-Glyceraldehyde 3-phosphate <=> D-Ribose 5-phosphate + D-Xylulose 5-phosphate (R01641, EC 2.2.1.1). Catalysed by transketolase: tkt (ABYF36_09020).
7) Sedoheptulose 7-phosphate + D-Glyceraldehyde 3-phosphate <=> D-Erythrose 4-phosphate + D-Fructose 6-phosphate. Reaction R08575.
8) D-Erythrose 4-phosphate + D-Xylulose 5-phosphate <=> D-Fructose 6-phosphate + D-Glyceraldehyde 3-phosphate. D-Fructose 6-phosphate + D-Glyceraldehyde 3-phosphate <=> D-Erythrose 4-phosphate + D-Xylulose 5-phosphate (R01067, EC 2.2.1.1). Catalysed by transketolase: tkt.
9) D-Fructose 6-phosphate <=> alpha-D-Glucose 6-phosphate. Reaction R13199.
10) alpha-D-Glucose 6-phosphate <=> beta-D-Glucose 6-phosphate. Reaction R02739.

Gluconeogenesis, oxaloacetate => fructose-6P (module M00003, partly present):
1) Oxaloacetate <=> Phosphoenolpyruvate. GTP + Oxaloacetate <=> GDP + Phosphoenolpyruvate + CO2 (R00431, EC 4.1.1.32). Catalysed by phosphoenolpyruvate carboxykinase (GTP): ABYF36_02935. Alternatively: ITP + Oxaloacetate <=> IDP + Phosphoenolpyruvate + CO2 (R00726, EC 4.1.1.32). Catalysed by phosphoenolpyruvate carboxykinase (GTP): ABYF36_02935.
2) Phosphoenolpyruvate <=> 2-Phospho-D-glycerate. Reaction R00658 (eno), as in step 9 of module M00001.
3) 2-Phospho-D-glycerate <=> 3-Phospho-D-glycerate. Reaction R01518.
4) 3-Phospho-D-glycerate <=> 3-Phospho-D-glyceroyl phosphate. Reaction R01512.
5) 3-Phospho-D-glyceroyl phosphate <=> D-Glyceraldehyde 3-phosphate. Reaction R01061 (gap), as in step 6 of module M00001.
6) D-Glyceraldehyde 3-phosphate <=> Glycerone phosphate. Reaction R01015 (tpiA), as in step 5 of module M00001.
7) Glycerone phosphate + D-Glyceraldehyde 3-phosphate <=> D-Fructose 1,6-bisphosphate. Reaction R01068.
8) D-Fructose 1,6-bisphosphate <=> D-Fructose 6-phosphate. Reaction R00762.

C5 isoprenoid biosynthesis, non-mevalonate pathway (module M00096, partly present):
1) D-Glyceraldehyde 3-phosphate + Pyruvate <=> 1-Deoxy-D-xylulose 5-phosphate. Pyruvate + D-Glyceraldehyde 3-phosphate <=> 1-Deoxy-D-xylulose 5-phosphate + CO2 (R05636, EC 2.2.1.7). Catalysed by 1-deoxy-D-xylulose-5-phosphate synthase: dxs (ABYF36_08275).
2) 1-Deoxy-D-xylulose 5-phosphate <=> 2-C-Methyl-D-erythritol 4-phosphate. 2-C-Methyl-D-erythritol 4-phosphate + NADP+ <=> 1-Deoxy-D-xylulose 5-phosphate + NADPH + H+ (R05688, EC 1.1.1.267). Catalysed by 1-deoxy-D-xylulose-5-phosphate reductoisomerase: dxr (ABYF36_00585).
3) 2-C-Methyl-D-erythritol 4-phosphate <=> 4-(Cytidine 5'-diphospho)-2-C-methyl-D-erythritol. Reaction R05633.
4) 4-(Cytidine 5'-diphospho)-2-C-methyl-D-erythritol <=> 2-Phospho-4-(cytidine 5'-diphospho)-2-C-methyl-D-erythritol. Reaction R05634.
5) 2-Phospho-4-(cytidine 5'-diphospho)-2-C-methyl-D-erythritol <=> 2-C-Methyl-D-erythritol 2,4-cyclodiphosphate. 2-Phospho-4-(cytidine 5'-diphospho)-2-C-methyl-D-erythritol <=> 2-C-Methyl-D-erythritol 2,4-cyclodiphosphate + CMP (R05637, EC 4.6.1.12). Catalysed by 2-C-methyl-D-erythritol 2,4-cyclodiphosphate synthase: ispF (ABYF36_03805).
6) 2-C-Methyl-D-erythritol 2,4-cyclodiphosphate <=> 1-Hydroxy-2-methyl-2-butenyl 4-diphosphate. 2-C-Methyl-D-erythritol 2,4-cyclodiphosphate + 2 Reduced ferredoxin <=> 1-Hydroxy-2-methyl-2-butenyl 4-diphosphate + H2O + 2 Oxidized ferredoxin (R08689, EC 1.17.7.1). Catalysed by (E)-4-hydroxy-3-methylbut-2-enyl-diphosphate synthase: ispG (ABYF36_00575). Alternatively: 1-Hydroxy-2-methyl-2-butenyl 4-diphosphate + H2O + Oxidized flavodoxin <=> 2-C-Methyl-D-erythritol 2,4-cyclodiphosphate + Reduced flavodoxin (R10859, EC 1.17.7.3). Catalysed by (E)-4-hydroxy-3-methylbut-2-enyl-diphosphate synthase: ispG.
7) 1-Hydroxy-2-methyl-2-butenyl 4-diphosphate <=> Isopentenyl diphosphate. Reaction R05884.
8) Isopentenyl diphosphate <=> Dimethylallyl diphosphate. Reaction R01123.

Guanine ribonucleotide biosynthesis, IMP => GDP,GTP (module M00050, partly present):
1) IMP <=> Xanthosine 5'-phosphate. Reaction R01130.
2) Xanthosine 5'-phosphate <=> GMP. ATP + Xanthosine 5'-phosphate + Ammonia <=> AMP + Diphosphate + GMP (R01230, EC 6.3.5.2). Catalysed by GMP synthase (glutamine-hydrolysing): guaA (ABYF36_06215). Alternatively: ATP + Xanthosine 5'-phosphate + L-Glutamine + H2O <=> AMP + Diphosphate + GMP + L-Glutamate (R01231, EC 6.3.5.2). Catalysed by GMP synthase (glutamine-hydrolysing): guaA.
3) GMP <=> GDP. ATP + GMP <=> ADP + GDP (R00332, EC 2.7.4.8). Catalysed by guanylate kinase: gmk (ABYF36_08635).
4) GDP <=> GTP. ATP + GDP <=> ADP + GTP (R00330, EC 2.7.4.6). Catalysed by nucleoside-diphosphate kinase: ndk.

Pyrimidine deoxyribonucleotide biosynthesis, UDP => dTTP (module M00938, partly present):
1) UDP <=> dUDP. Reaction R02018 (nrdE, nrdF), as in step 7 of module M00053.
2) dUDP <=> dUTP. Reaction R02331 (ndk), as in step 8 of module M00053.
3) dUTP <=> dUMP. Reaction R02100.
4) dUMP <=> dTMP. Reaction R02101 or R06613.
5) dTMP <=> dTDP. ATP + dTMP <=> ADP + dTDP (R02094, EC 2.7.4.9). Catalysed by dTMP kinase: tmk (ABYF36_03870).
6) dTDP <=> dTTP. ATP + dTDP <=> ADP + dTTP (R02093, EC 2.7.4.6). Catalysed by nucleoside-diphosphate kinase: ndk.

Pyrimidine ribonucleotide biosynthesis, UMP => UDP/UTP,CDP/CTP (module M00052, partly present):
1) UMP <=> UDP. ATP + UMP <=> ADP + UDP (R00158, EC 2.7.4.22). Catalysed by uridylate kinase: pyrH (ABYF36_00610).
2) UDP <=> UTP. ATP + UDP <=> ADP + UTP (R00156, EC 2.7.4.6). Catalysed by nucleoside-diphosphate kinase: ndk.
3) UTP <=> CTP. Reaction R00571 or R00573.
4) CTP <=> CDP. ATP + CDP <=> ADP + CTP (R00570, EC 2.7.4.6). Catalysed by nucleoside-diphosphate kinase: ndk.

Pantothenate biosynthesis, valine/L-aspartate => pantothenate (module M00119, partly present):
1) L-Valine <=> 3-Methyl-2-oxobutanoic acid. Reaction R01214.
2) 3-Methyl-2-oxobutanoic acid <=> 2-Dehydropantoate. 5,10-Methylenetetrahydrofolate + 3-Methyl-2-oxobutanoic acid + H2O <=> Tetrahydrofolate + 2-Dehydropantoate (R01226, EC 2.1.2.11). Catalysed by 3-methyl-2-oxobutanoate hydroxymethyltransferase: panB (ABYF36_00440).
3) 2-Dehydropantoate <=> (R)-Pantoate. Reaction R02472.
4) New starting compound: L-Aspartate <=> beta-Alanine. L-Aspartate <=> beta-Alanine + CO2 (R00489, EC 4.1.1.11). Catalysed by aspartate 1-decarboxylase: panD (ABYF36_03200).
5) (R)-Pantoate + beta-Alanine <=> Pantothenate. ATP + (R)-Pantoate + beta-Alanine <=> AMP + Diphosphate + Pantothenate (R02473, EC 6.3.2.1). Catalysed by pantoate--beta-alanine ligase: panC (ABYF36_03205).

Arginine biosynthesis, ornithine => arginine (module M00844, partly present):
1) Carbamoyl phosphate + L-Ornithine <=> L-Citrulline. Carbamoyl phosphate + L-Ornithine <=> Orthophosphate + L-Citrulline (R01398, EC 2.1.3.3). Catalysed by ornithine carbamoyltransferase: argF (ABYF36_05605).
2) L-Citrulline + L-Aspartate <=> N-(L-Arginino)succinate. Reaction R01954.
3) N-(L-Arginino)succinate <=> L-Arginine + Fumarate. N-(L-Arginino)succinate <=> Fumarate + L-Arginine (R01086, EC 4.3.2.1). Catalysed by argininosuccinate lyase: argH (ABYF36_00385).

Further reactions:
* Acetoacetyl-[acp] <=> (3R)-3-Hydroxybutanoyl-[acyl-carrier protein]. (3R)-3-Hydroxybutanoyl-[acyl-carrier protein] + NADP+ <=> Acetoacetyl-[acp] + NADPH + H+ (R04533, EC 1.1.1.100). Catalysed by 3-oxoacyl-[acyl-carrier protein] reductase: fabG (ABYF36_00200).
* 3-Oxohexanoyl-[acp] <=> (3R)-3-Hydroxyhexanoyl-[acyl-carrier protein]. (3R)-3-Hydroxyhexanoyl-[acyl-carrier protein] + NADP+ <=> 3-Oxohexanoyl-[acp] + NADPH + H+ (R04953, EC 1.1.1.100). Catalysed by 3-oxoacyl-[acyl-carrier protein] reductase: fabG.
* 3-Oxooctanoyl-[acp] <=> (3R)-3-Hydroxyoctanoyl-[acyl-carrier protein]. (3R)-3-Hydroxyoctanoyl-[acyl-carrier protein] + NADP+ <=> 3-Oxooctanoyl-[acp] + NADPH + H+ (R04536, EC 1.1.1.100). Catalysed by 3-oxoacyl-[acyl-carrier protein] reductase: fabG.
* 3-Oxodecanoyl-[acp] <=> (3R)-3-Hydroxydecanoyl-[acyl-carrier protein]. (3R)-3-Hydroxydecanoyl-[acyl-carrier protein] + NADP+ <=> 3-Oxodecanoyl-[acp] + NADPH (R04534, EC 1.1.1.100). Catalysed by 3-oxoacyl-[acyl-carrier protein] reductase: fabG.
* 3-Oxododecanoyl-[acp] <=> (3R)-3-Hydroxydodecanoyl-[acyl-carrier protein]. (3R)-3-Hydroxydodecanoyl-[acyl-carrier protein] + NADP+ <=> 3-Oxododecanoyl-[acp] + NADPH + H+ (R04964, EC 1.1.1.100). Catalysed by 3-oxoacyl-[acyl-carrier protein] reductase: fabG.
* 3-Oxotetradecanoyl-[acp] <=> (3R)-3-Hydroxytetradecanoyl-[acyl-carrier protein]. (3R)-3-Hydroxytetradecanoyl-[acyl-carrier protein] + NADP+ <=> 3-Oxotetradecanoyl-[acp] + NADPH + H+ (R04566, EC 1.1.1.100). Catalysed by 3-oxoacyl-[acyl-carrier protein] reductase: fabG.
* 3-Oxohexadecanoyl-[acp] <=> (3R)-3-Hydroxypalmitoyl-[acyl-carrier protein]. (3R)-3-Hydroxypalmitoyl-[acyl-carrier protein] + NADP+ <=> 3-Oxohexadecanoyl-[acp] + NADPH + H+ (R04543, EC 1.1.1.100). Catalysed by 3-oxoacyl-[acyl-carrier protein] reductase: fabG.
* Propanoyl-CoA <=> (S)-Methylmalonyl-CoA. ATP + Propanoyl-CoA + HCO3- <=> ADP + Orthophosphate + (S)-Methylmalonyl-CoA (R01859, EC 6.4.1.3). Catalysed by propionyl-CoA/long-chain acyl-CoA carboxylase carboxyl transferase subunit: ABYF36_02295.
* Long-chain trans-2-enoyl-[acyl-carrier protein] => Long-chain acyl-[acyl-carrier protein]. Long-chain acyl-[acyl-carrier protein] + NAD+ <=> Long-chain trans-2-enoyl-[acyl-carrier protein] + NADH + H+ (R13261, EC 1.3.1.118). Catalysed by meromycolic acid enoyl-[acyl-carrier protein] reductase: fabI (ABYF36_00195).
* Very-long-chain trans-2-enoyl-[acyl-carrier protein] => Very-long-chain acyl-[acyl-carrier protein]. Very-long-chain acyl-[acyl-carrier protein] + NAD+ <=> Very-long-chain trans-2-enoyl-[acyl-carrier protein] + NADH + H+ (R13265, EC 1.3.1.118). Catalysed by meromycolic acid enoyl-[acyl-carrier protein] reductase: fabI.
* Ultra-long-chain mono-unsaturated trans-2-enoyl-[acyl-carrier protein] <=> Ultra-long-chain mono-unsaturated acyl-[acyl-carrier protein]. Ultra-long-chain mono-unsaturated acyl-[acyl-carrier protein] + NAD+ <=> Ultra-long-chain mono-unsaturated trans-2-enoyl-[acyl-carrier protein] + NADH + H+ (R13269, EC 1.3.1.118). Catalysed by meromycolic acid enoyl-[acyl-carrier protein] reductase: fabI.
* Ultra-long-chain di-unsaturated trans-2-enoyl-[acyl-carrier protein] <=> Ultra-long-chain di-unsaturated acyl-[acyl-carrier protein]. Ultra-long-chain di-unsaturated acyl-[acyl-carrier protein] + NAD+ <=> Ultra-long-chain di-unsaturated trans-2-enoyl-[acyl-carrier protein] + NADH + H+ (R13273, EC 1.3.1.118). Catalysed by meromycolic acid enoyl-[acyl-carrier protein] reductase: fabI.
* Pyruvate <=> Phosphoenolpyruvate. ATP + Pyruvate + Orthophosphate <=> AMP + Phosphoenolpyruvate + Diphosphate (R00206, EC 2.7.9.1). Catalysed by pyruvate, orthophosphate dikinase: ppdK (ABYF36_03410).
* 2-Oxoglutarate <=> L-Glutamate. L-Glutamate + NADP+ + H2O <=> 2-Oxoglutarate + Ammonia + NADPH + H+ (R00248, EC 1.4.1.4). Catalysed by glutamate dehydrogenase (NADP+): gdhA (ABYF36_03695).
* GTP <=> Formamidopyrimidine nucleoside triphosphate. GTP + H2O <=> Formamidopyrimidine nucleoside triphosphate (R00428, EC 3.5.4.16). Catalysed by GTP cyclohydrolase IA: folE (ABYF36_05440).
* Formamidopyrimidine nucleoside triphosphate <=> 2,5-Diaminopyrimidine nucleoside triphosphate. Formamidopyrimidine nucleoside triphosphate + H2O <=> 2,5-Diaminopyrimidine nucleoside triphosphate + Formate (R05046, EC 3.5.4.16). Catalysed by GTP cyclohydrolase IA: folE.
* 2,5-Diaminopyrimidine nucleoside triphosphate <=> 2,5-Diamino-6-(5'-triphosphoryl-3',4'-trihydroxy-2'-oxopentyl)-amino-4-oxopyrimidine (R05048, EC 3.5.4.16). Catalysed by GTP cyclohydrolase IA: folE.
